. (ModelSEED/MicrobiomeNotebooks): Carbon fixation in photosynthetic organisms
Organism: Oscillibacter sp. KLE 1728
3 reactions and 5 genes.
The model file names no subsystems; reactions are grouped by the subsystem or pathway that their identifiers have in BiGG, VMH, KEGG or MetaCyc, so a group may be only a fragment of its pathway.

reaction | equation | compartment | EC | gene rule | PMID
Sedoheptulose 1,7-bisphosphate D-glyceraldehyde-3-phosphate-lyase | Sedoheptulose 1,7-bisphosphate <=> Glycerone-phosphate + D-Erythrose4-phosphate | cytosol | 4.1.2.-, 4.1.2.13 | NMLDCG_16010 | -
D-fructose-6-phosphate D-erythrose-4-phosphate-lyase (adding phosphate; acetyl-phosphate-forming) | Phosphate + D-fructose-6-phosphate <=> H2O + Acetylphosphate + D-Erythrose4-phosphate | cytosol | 4.1.2.22 | NMLDCG_10865 | -
D-Fructose 6-phosphate:D-glyceraldehyde-3-phosphate glycolaldehyde transferase | D-fructose-6-phosphate + Glyceraldehyde3-phosphate <=> D-Xylulose5-phosphate + D-Erythrose4-phosphate | cytosol | 2.2.1.1 | NMLDCG_09245 or NMLDCG_13955 or NMLDCG_13955 or NMLDCG_13960 | -